Cardiolipin Biosynthesis CL(20:5(5Z,8Z,11Z,14Z,17Z)/18:2(9Z,12Z)/16:1(9Z)/18:2(9Z,12Z)) (SMP0325092)

Organism: Mus musculus
Category: Metabolite Pathway / Metabolic

Description:
Cardiolipin (CL) is an important component of the inner mitochondrial membrane where it constitutes about 20% of the total lipid composition. It is essential for the optimal function of numerous enzymes that are involved in mitochondrial energy metabolism (Wikipedia). Cardiolipin biosynthesis occurs mainly in the mitochondria, but there also exists an alternative synthesis route for CDP-diacylglycerol that takes place in the endoplasmic reticulum. This second route may supplement this pathway. All membrane-localized enzymes are coloured dark green in the image. First, dihydroxyacetone phosphate (or glycerone phosphate) from glycolysis is used by the cytosolic enzyme glycerol-3-phosphate dehydrogenase [NAD(+)] to synthesize sn-glycerol 3-phosphate. Second, the mitochondrial outer membrane enzyme glycerol-3-phosphate acyltransferase esterifies an acyl-group to the sn-1 position of sn-glycerol 3-phosphate to form 1-acyl-sn-glycerol 3-phosphate (lysophosphatidic acid or LPA). Third, the enzyme 1-acyl-sn-glycerol-3-phosphate acyltransferase converts LPA into phosphatidic acid (PA or 1,2-diacyl-sn-glycerol 3-phosphate) by esterifying an acyl-group to the sn-2 position of the glycerol backbone. PA is then transferred to the inner mitochondrial membrane to continue cardiolipin synthesis. Fourth, magnesium-dependent phosphatidate cytidylyltransferase catalyzes the conversion of PA into CDP-diacylglycerol. Fifth, CDP-diacylglycerol--glycerol-3-phosphate 3-phosphatidyltransferase synthesizes phosphatidylglycerophosphate (PGP). Sixth, phosphatidylglycerophosphatase and protein-tyrosine phosphatase dephosphorylates PGP to form phosphatidylglycerol (PG). Last, cardiolipin synthase catalyzes the synthesis of cardiolipin by transferring a phosphatidyl group from a second CDP-diacylglycerol to PG. It requires a divalent metal cation cofactor.

References:
PMID 3027100, PMID 3755721, PMID 3015943, PMID 1721057, PMID 16682971, PMID 16141072